One subsystem of Gut microbiome atlas model msp_0211, a genome-scale metabolic model of Mediterranea massiliensis (metagenomic species pangenome msp_0211): 23 reactions.
The model file names no subsystems; reactions are grouped by the subsystem or pathway that their identifiers have in BiGG, VMH, KEGG or MetaCyc, so a group may be only a fragment of its pathway.

reaction | equation | compartment | EC | gene rule | PMID
2,5-dioxopentanoate:NADP+ 5-oxidoreductase | H2O + NADP + 2,5-Dioxopentanoate -> NADPH + 2-Oxoglutarate + 2 H+ | cytosol | 1.2.1.26 | - | -
UDPglucose:NAD+ oxidoreductase | H2O + 2 NAD + UDP-glucose -> 2 NADH + 3 H+ + UDPglucuronate | cytosol | 1.1.1.22 | - | -
D-xylose:NADP+ 1-oxidoreductase | NADP + Xylose <-> NADPH + H+ + D-Xylonolactone | cytosol | 1.1.1.179 | - | -
D-Xylose ketol-isomerase | Xylose <-> D-Lyxulose | cytosol | 5.3.1.5 | - | -
ATP:D-xylulose 5-phosphotransferase | ATP + D-Lyxulose -> ADP + D-Xylulose5-phosphate | cytosol | 2.7.1.17 | - | -
L-ribulose-5-phosphate 4-epimerase | L-ribulose-5-phosphate <-> D-Xylulose5-phosphate | cytosol | 5.1.3.4 | - | -
ATP:D-ribulose 5-phosphotransferase | ATP + D-Ribulose -> ADP + D-Ribulose5-phosphate | cytosol | 2.7.1.16, 2.7.1.47 | - | -
D-Altronate hydro-lyase | D-Altronate -> H2O + 2-keto-3-deoxygluconate | cytosol | 4.2.1.7 | - | -
L-Arabinose ketol-isomerase | L-Arabinose <-> L-Ribulose | cytosol | 5.3.1.4 | - | -
ATP:L-ribulose 5-phosphotransferase | ATP + L-Ribulose -> ADP + L-ribulose-5-phosphate | cytosol | 2.7.1.16 | - | -
ATP:L-rhamnulose 1-phosphotransferase | ATP + L-Lyxulose <-> ADP + L-Xylulose 1-phosphate | cytosol | 2.7.1.5 | - | -
L-Xylulose 1-phosphate lactaldehyde-lyase | L-Xylulose 1-phosphate -> Glycerone-phosphate + Glycolaldehyde | cytosol | 4.1.2.19 | - | -
D-Mannonate:NAD+ 5-oxidoreductase | NAD + D-Mannonate <-> NADH + H+ + D-Fructuronate | cytosol | 1.1.1.57 | - | -
D-Glucuronate ketol-isomerase | Glucuronate <-> D-Fructuronate | cytosol | 5.3.1.12 | - | -
D-Altronate:NAD+ 3-oxidoreductase | NAD + D-Altronate <-> NADH + H+ + D-Tagaturonate | cytosol | 1.1.1.58 | - | -
D-Galacturonate ketol-isomerase | D-Galacturonate <-> D-Tagaturonate | cytosol | 5.3.1.12 | - | -
CTP:D-ribitol-5-phosphate cytidylyltransferase | CTP + Ribitol 5-phosphate <-> PPi + CDP-ribitol | cytosol | 2.7.7.40 | - | -
4-(4-Deoxy-alpha-D-gluc-4-enuronosyl)-D-galacturonate lyase | 4-(4-Deoxy-alpha-D-gluc-4-enuronosyl)-D-galacturonate -> 2 5-Dehydro-4-deoxy-D-glucuronate | cytosol | 4.2.2.6 | - | -
5-Dehydro-4-deoxy-D-glucuronate ketol-isomerase | 5-Dehydro-4-deoxy-D-glucuronate <-> 2,5-Diketo-3-deoxy-D-gluconate | cytosol | 5.3.1.17 | - | -
2-Dehydro-3-deoxy-D-gluconate:NAD+ 5-oxidoreductase | NADH + H+ + 2,5-Diketo-3-deoxy-D-gluconate -> NAD + 2-keto-3-deoxygluconate | cytosol | 1.1.1.125, 1.1.1.127 | - | -
D-mannonate hydro-lyase | D-Mannonate -> H2O + 2-keto-3-deoxygluconate | cytosol | 4.2.1.8 | - | -
rxn05122 | H2O + Digalacturonate -> 2 D-Galacturonate | cytosol | 3.2.1.67 | - | -
beta-D-Glucuronoside glucuronosohydrolase | H2O + Glucuronide -> Alcohol + Glucuronate | cytosol | 3.2.1.31 | - | -

Subsystem: Pentose and glucuronate interconversions